Pathway: Fatty acid degradation - Bifidobacterium animalis subsp. animalis ATCC 25527
KEGG pathway bni00071
Organism: Bifidobacterium animalis subsp. animalis ATCC 25527 (Prokaryotes > Bacteria > Actinomycetota > Bifidobacterium)
The steps and any description are KEGG's general ones. This genome's genes are matched to them by orthology.
Class: Metabolism > Lipid metabolism

Reactions
Hexadecanoic acid <=> Palmitoyl-CoA. ATP + Hexadecanoic acid + CoA <=> AMP + Palmitoyl-CoA + Diphosphate (R01280, EC 6.2.1.3). Catalysed by long-chain-fatty-acid---CoA ligase: BANAN_06805, BANAN_03385, BANAN_03800, BANAN_04510.
Primary alcohol <=> Aldehyde. Primary alcohol + NAD+ <=> Aldehyde + NADH + H+ (R00623, EC 1.1.1.1). Catalysed by acetaldehyde dehydrogenase / alcohol dehydrogenase: BANAN_01985.

Modules complete in this genome
beta-Oxidation, acyl-CoA synthesis (M00086)
